Ubiquinone and other terpenoid-quinone biosynthesis - Rhizobium leguminosarum bv. trifolii WSM1325
KEGG pathway rlg00130
Organism: Rhizobium leguminosarum bv. trifolii WSM1325 (Prokaryotes > Bacteria > Alphaproteobacteria > Rhizobium)
Projected from a reference pathway through KEGG orthologs, so not all of it need apply to this organism.
Class: Metabolism > Metabolism of cofactors and vitamins

Ubiquinone (UQ), also called coenzyme Q, and plastoquinone (PQ) are electron carriers in oxidative phosphorylation and photosynthesis, respectively. The quinoid nucleus of ubiquinone is derived from the shikimate pathway; 4-hydroxybenzoate is directly formed from chorismate in bacteria, while it can be formed from either chorismate or tyrosine in yeast. The following biosynthesis of terpenoid moiety involves reactions of prenylation, decarboxylation, and three hydroxylations alternating with three methylations. The order of these reactions are somewhat different between bacteria and yeast. Phylloquinone (vitamin K1), menaquinone (vitamin K2), and tocopherol (vitamin E) are fat-soluble vitamins. Phylloquinone is a compound present in all photosynthetic plants serving as a cofactor for photosystem I-mediated electron transport. Menaquinone is an obligatory component of the electron-transfer pathway in bacteria.

## Ubiquinone biosynthesis, prokaryotes, chorismate (+ polyprenyl-PP) => ubiquinol (module M00117, partly present)
Step 1: Chorismate <=> 4-Hydroxybenzoate. Reaction R01302. No gene is listed for this step.
Step 2: 4-Hydroxybenzoate + all-trans-Polyprenyl diphosphate => 4-Hydroxy-3-polyprenylbenzoate. all-trans-Polyprenyl diphosphate + 4-Hydroxybenzoate <=> 4-Hydroxy-3-polyprenylbenzoate + Diphosphate (R05000, EC 2.5.1.39). Catalysed by 4-hydroxybenzoate polyprenyltransferase: Rleg_0588.
Step 3: 4-Hydroxy-3-polyprenylbenzoate => 2-Polyprenylphenol. 2-Polyprenylphenol + CO2 <=> 4-Hydroxy-3-polyprenylbenzoate (R04985, EC 4.1.1.98). Catalysed by flavin prenyltransferase: Rleg_3995.
Step 4: 2-Polyprenylphenol => 2-Polyprenyl-6-hydroxyphenol. Reaction R08768. No gene is listed for this step.
Step 5: 2-Polyprenyl-6-hydroxyphenol => 2-Polyprenyl-6-methoxyphenol. 2-Polyprenyl-6-hydroxyphenol + S-Adenosyl-L-methionine <=> 2-Polyprenyl-6-methoxyphenol + S-Adenosyl-L-homocysteine (R08769, EC 2.1.1.222). Catalysed by 2-polyprenyl-6-hydroxyphenyl methylase / 3-demethylubiquinone-9 3-methyltransferase: Rleg_3819.
Step 6: 2-Polyprenyl-6-methoxyphenol => 2-Methoxy-6-all-trans-polyprenyl-1,4-benzoquinol. 2-Polyprenyl-6-methoxyphenol + Oxygen <=> 2-Methoxy-6-all-trans-polyprenyl-1,4-benzoquinol + H2O (R12658, EC 1.14.13.-). Catalysed by 2-octaprenyl-6-methoxyphenol hydroxylase: Rleg_1827, Rleg_4096.
Step 7: 2-Methoxy-6-all-trans-polyprenyl-1,4-benzoquinol => 5-Methoxy-2-methyl-3-(all-trans-polyprenyl)benzene-1,4-diol. S-Adenosyl-L-methionine + 2-Methoxy-6-all-trans-polyprenyl-1,4-benzoquinol <=> S-Adenosyl-L-homocysteine + 5-Methoxy-2-methyl-3-(all-trans-polyprenyl)benzene-1,4-diol (R09737, EC 2.1.1.201). Catalysed by demethylmenaquinone methyltransferase / 2-methoxy-6-polyprenyl-1,4-benzoquinol methylase: Rleg_4638.
Step 8: 5-Methoxy-2-methyl-3-(all-trans-polyprenyl)benzene-1,4-diol => 3-Demethylubiquinol. Reaction R12067. No gene is listed for this step.
Step 9: 3-Demethylubiquinol => Ubiquinol. S-Adenosyl-L-methionine + 3-Demethylubiquinol <=> S-Adenosyl-L-homocysteine + Ubiquinol (R12657, EC 2.1.1.64). Catalysed by 2-polyprenyl-6-hydroxyphenyl methylase / 3-demethylubiquinone-9 3-methyltransferase: Rleg_3819.

## Further reactions
Demethylmenaquinol => Menaquinol. Demethylmenaquinol + S-Adenosyl-L-methionine <=> Menaquinol + S-Adenosyl-L-homocysteine (R09736, EC 2.1.1.163). Catalysed by demethylmenaquinone methyltransferase / 2-methoxy-6-polyprenyl-1,4-benzoquinol methylase: Rleg_4638.
Phylloquinone => Phylloquinol. Phylloquinone + NADH + H+ <=> Phylloquinol + NAD+ (R03816, EC 1.6.5.2). Catalysed by NAD(P)H dehydrogenase (quinone): Rleg_2441; NAD(P)H dehydrogenase (quinone): Rleg_1594; NAD(P)H dehydrogenase (quinone): Rleg_2766, Rleg_2579, Rleg_6199.
Menaquinone => Menaquinol. Menaquinone + H+ + NADH <=> Menaquinol + NAD+ (R02964, EC 1.6.5.2). Catalysed by NAD(P)H dehydrogenase (quinone): Rleg_2441; NAD(P)H dehydrogenase (quinone): Rleg_1594; NAD(P)H dehydrogenase (quinone): Rleg_2766, Rleg_2579, Rleg_6199.
3-(4-Hydroxyphenyl)pyruvate => Homogentisate. 3-(4-Hydroxyphenyl)pyruvate + Oxygen <=> Homogentisate + CO2 (R02521, EC 1.13.11.27). Catalysed by 4-hydroxyphenylpyruvate dioxygenase: Rleg_1510.
2-Polyprenyl-6-methoxyphenol + Oxygen <=> 2-Polyprenyl-6-methoxy-1,4-benzoquinone + H2O (R08773, EC 1.14.13.-). Catalysed by 2-octaprenyl-6-methoxyphenol hydroxylase: Rleg_1827, Rleg_4096.
2-Polyprenyl-6-methoxy-1,4-benzoquinone + S-Adenosyl-L-methionine <=> 2-Polyprenyl-3-methyl-6-methoxy-1,4-benzoquinone + S-Adenosyl-L-homocysteine (R08774). Catalysed by demethylmenaquinone methyltransferase / 2-methoxy-6-polyprenyl-1,4-benzoquinol methylase: Rleg_4638.
